Metabolic pathways - Sideroxydans lithotrophicus (part 6 of 6)
KEGG pathway slt01100
Organism: Sideroxydans lithotrophicus (Prokaryotes > Bacteria > Betaproteobacteria > Sideroxydans)
Projected from a reference pathway through KEGG orthologs, so not all of it need apply to this organism.

[Further reactions]
  Thiamin diphosphate <=> Thiamin monophosphate. Thiamin diphosphate + H2O <=> Thiamin monophosphate + Orthophosphate (R00615, EC 3.6.1.-). Catalysed by ribosome biogenesis GTPase / thiamine phosphate phosphatase: Slit_1039, Slit_1219.
  Thiamin diphosphate <=> Thiamin triphosphate. Thiamin diphosphate + ADP <=> Thiamin triphosphate + AMP (R11319, EC 2.7.4.3). Catalysed by adenylate kinase: Slit_1361.
  Inositol 1-phosphate <=> myo-Inositol. Inositol 1-phosphate + H2O <=> myo-Inositol + Orthophosphate (R01185, EC 3.1.3.25). Catalysed by myo-inositol-1(or 4)-monophosphatase: Slit_2259.
  Menaquinone <=> Menaquinol. Menaquinone + H+ + NADH <=> Menaquinol + NAD+ (R02964, EC 1.6.5.2). Catalysed by NAD(P)H dehydrogenase (quinone): Slit_2961; NAD(P)H dehydrogenase (quinone): Slit_2237.
  2-Polyprenyl-6-methoxyphenol <=> 2-Polyprenyl-6-methoxy-1,4-benzoquinone. 2-Polyprenyl-6-methoxyphenol + Oxygen <=> 2-Polyprenyl-6-methoxy-1,4-benzoquinone + H2O (R08773, EC 1.14.13.-). Catalysed by 2-octaprenyl-6-methoxyphenol hydroxylase: Slit_0049.
  2-Polyprenyl-6-methoxy-1,4-benzoquinone <=> 2-Polyprenyl-3-methyl-6-methoxy-1,4-benzoquinone. 2-Polyprenyl-6-methoxy-1,4-benzoquinone + S-Adenosyl-L-methionine <=> 2-Polyprenyl-3-methyl-6-methoxy-1,4-benzoquinone + S-Adenosyl-L-homocysteine (R08774). Catalysed by demethylmenaquinone methyltransferase / 2-methoxy-6-polyprenyl-1,4-benzoquinol methylase: Slit_0362, Slit_2969.
  2-Polyprenyl-3-methyl-6-methoxy-1,4-benzoquinone <=> 2-Polyprenyl-3-methyl-5-hydroxy-6-methoxy-1,4-benzoquinone. 2-Polyprenyl-3-methyl-6-methoxy-1,4-benzoquinone + Reduced acceptor + Oxygen <=> 2-Polyprenyl-3-methyl-5-hydroxy-6-methoxy-1,4-benzoquinone + Acceptor + H2O (R08775, EC 1.14.13.-). Catalysed by 3-demethoxyubiquinol 3-hydroxylase: Slit_2474.
  Links Ubiquinol and Ubiquinone. 2 Ubiquinol + Oxygen + 4 H+ <=> 2 Ubiquinone + 2 H2O + 4 H+ (R11325, EC 7.1.1.7). Catalysed by cytochrome bd ubiquinol oxidase subunit I: Slit_1151; cytochrome bd ubiquinol oxidase subunit II: Slit_1150.
  meso-2,6-Diaminoheptanedioate <=> UDP-N-acetylmuramoyl-L-alanyl-gamma-D-glutamyl-meso-2,6-diaminopimelate. ATP + UDP-N-acetylmuramoyl-L-alanyl-D-glutamate + meso-2,6-Diaminoheptanedioate <=> ADP + Orthophosphate + UDP-N-acetylmuramoyl-L-alanyl-gamma-D-glutamyl-meso-2,6-diaminopimelate (R02788, EC 6.3.2.13). Catalysed by UDP-N-acetylmuramoyl-L-alanyl-D-glutamate--2,6-diaminopimelate ligase: Slit_2724.
  UDP-N-acetylmuramoyl-L-alanyl-gamma-D-glutamyl-meso-2,6-diaminopimelate <=> UDP-N-acetylmuramoyl-L-alanyl-D-glutamyl-6-carboxy-L-lysyl-D-alanyl-D-alanine. ATP + UDP-N-acetylmuramoyl-L-alanyl-gamma-D-glutamyl-meso-2,6-diaminopimelate + D-Alanyl-D-alanine <=> ADP + Orthophosphate + UDP-N-acetylmuramoyl-L-alanyl-D-glutamyl-6-carboxy-L-lysyl-D-alanyl-D-alanine (R04617, EC 6.3.2.10). Catalysed by UDP-N-acetylmuramoyl-tripeptide--D-alanyl-D-alanine ligase: Slit_2723.
  UDP-N-acetylmuramoyl-L-alanyl-D-glutamyl-6-carboxy-L-lysyl-D-alanyl-D-alanine <=> Undecaprenyl-diphospho-N-acetylmuramoyl-L-alanyl-D-glutamyl-meso-2,6-diaminopimeloyl-D-alanyl-D-alanine. UDP-N-acetylmuramoyl-L-alanyl-D-glutamyl-6-carboxy-L-lysyl-D-alanyl-D-alanine + di-trans,poly-cis-Undecaprenyl phosphate <=> UMP + Undecaprenyl-diphospho-N-acetylmuramoyl-L-alanyl-D-glutamyl-meso-2,6-diaminopimeloyl-D-alanyl-D-alanine (R05630, EC 2.7.8.13). Catalysed by phospho-N-acetylmuramoyl-pentapeptide-transferase: Slit_2722.
  Undecaprenyl-diphospho-N-acetylmuramoyl-L-alanyl-D-glutamyl-meso-2,6-diaminopimeloyl-D-alanyl-D-alanine <=> Undecaprenyl-diphospho-N-acetylmuramoyl-(N-acetylglucosamine)-L-alanyl-D-glutamyl-meso-2,6-diaminopimeloyl-D-alanyl-D-alanine. Undecaprenyl-diphospho-N-acetylmuramoyl-L-alanyl-D-glutamyl-meso-2,6-diaminopimeloyl-D-alanyl-D-alanine + UDP-N-acetyl-alpha-D-glucosamine <=> Undecaprenyl-diphospho-N-acetylmuramoyl-(N-acetylglucosamine)-L-alanyl-D-glutamyl-meso-2,6-diaminopimeloyl-D-alanyl-D-alanine + UDP (R05032, EC 2.4.1.227). Catalysed by UDP-N-acetylglucosamine--N-acetylmuramyl-(pentapeptide) pyrophosphoryl-undecaprenol N-acetylglucosamine transferase: Slit_2719.
  UDP-glucose <=> alpha,alpha'-Trehalose 6-phosphate. UDP-glucose + alpha-D-Glucose 6-phosphate <=> UDP + alpha,alpha'-Trehalose 6-phosphate (R02737, EC 2.4.1.15). Catalysed by trehalose 6-phosphate synthase: Slit_2523.
  alpha,alpha'-Trehalose 6-phosphate <=> alpha,alpha-Trehalose. alpha,alpha'-Trehalose 6-phosphate + H2O <=> alpha,alpha-Trehalose + Orthophosphate (R02778, EC 3.1.3.12). Catalysed by trehalose 6-phosphate phosphatase: Slit_2524.
  O-Succinyl-L-homoserine <=> L-Homocysteine. O-Succinyl-L-homoserine + Hydrogen sulfide <=> L-Homocysteine + Succinate (R01288, EC 2.5.1.-). Catalysed by O-succinylhomoserine sulfhydrylase: Slit_2107.
  3-Hydroxyanthranilate <=> Cinnavalininate. 2 3-Hydroxyanthranilate + 4 Oxygen <=> Cinnavalininate + 2 Superoxide + 2 Hydrogen peroxide + 2 H+ (R02670, EC 1.11.1.6). Catalysed by catalase: Slit_0713.
  Nicotinate D-ribonucleotide <=> Nicotinate D-ribonucleoside. Nicotinate D-ribonucleotide + H2O <=> Nicotinate D-ribonucleoside + Orthophosphate (R03346, EC 3.1.3.5). Catalysed by 5'/3'-nucleotidase: Slit_0324.
  NAD+ <=> NADP+. ATP + NAD+ <=> ADP + NADP+ (R00104, EC 2.7.1.23). Catalysed by NAD+ kinase: Slit_1048.
  NAD+ <=> NADP+. NADPH + NAD+ <=> NADP+ + NADH (R00112, EC 1.6.1.1). Catalysed by NAD(P) transhydrogenase: Slit_2545.
  NAD+ <=> NADP+. NADPH + NAD+ + H+ <=> NADP+ + NADH + H+ (R13176, EC 7.1.1.1). Catalysed by proton-translocating NAD(P)+ transhydrogenase subunit alpha: Slit_1392, Slit_1393; proton-translocating NAD(P)+ transhydrogenase subunit beta: Slit_1394.
  dGDP <=> dGTP. dGTP + Pyruvate <=> dGDP + Phosphoenolpyruvate (R01858, EC 2.7.1.40). Catalysed by pyruvate kinase: Slit_0017.
  dGDP <=> dGMP. ATP + dGMP <=> ADP + dGDP (R02090, EC 2.7.4.8). Catalysed by guanylate kinase: Slit_0400.
  L-Alanine <=> Pyruvate. L-Alanine + NAD+ + H2O <=> Pyruvate + Ammonia + NADH + H+ (R00396, EC 1.4.1.1). Catalysed by alanine dehydrogenase: Slit_2149.
  L-Alanine <=> D-Alanine (R00401, EC 5.1.1.1). Catalysed by alanine racemase: Slit_2142.
  D-Arginine <=> 5-Guanidino-2-oxopentanoate. D-Arginine + 2-Oxo acid <=> 5-Guanidino-2-oxopentanoate + D-Amino acid (R02924, EC 2.6.1.21). Catalysed by D-alanine transaminase: Slit_0725.
  Indole <=> L-Tryptophan. L-Serine + Indole <=> L-Tryptophan + H2O (R00674, EC 4.2.1.20). Catalysed by tryptophan synthase alpha chain: Slit_2114; tryptophan synthase beta chain: Slit_2115.
  O-Phospho-L-serine <=> L-Cysteine. O-Phospho-L-serine + Hydrogen sulfide <=> L-Cysteine + Orthophosphate (R07274, EC 2.5.1.47). Catalysed by cysteine synthase: Slit_1171.
  Thymine <=> Thymidine. Thymidine + Orthophosphate <=> Thymine + 2-Deoxy-D-ribose 1-phosphate (R01570, EC 2.4.2.2). Catalysed by purine/pyrimidine-nucleoside phosphorylase: Slit_1020.
  dTTP <=> dTMP. dTTP + H2O <=> dTMP + Diphosphate (R11323, EC 3.6.1.-). Catalysed by nucleoside triphosphate pyrophosphatase: Slit_2751.
  Thymidine <=> dTMP. dTMP + H2O <=> Thymidine + Orthophosphate (R01569, EC 3.1.3.5). Catalysed by 5'/3'-nucleotidase: Slit_0324.
  7,8-Diaminononanoate <=> 8-Amino-7-(carboxyamino)nonanoate. 7,8-Diaminononanoate + CO2 <=> 8-Amino-7-(carboxyamino)nonanoate (R12933, EC 6.3.3.3). Catalysed by dethiobiotin synthetase: Slit_2585.
  3-Hydroxypimeloyl-CoA <=> 3-Oxopimeloyl-CoA. 3-Hydroxypimeloyl-CoA + NAD+ <=> 3-Oxopimeloyl-CoA + NADH + H+ (R05305, EC 1.1.1.35). Catalysed by 3-hydroxyacyl-CoA dehydrogenase: Slit_1856.
  3-Oxopimeloyl-CoA <=> Glutaryl-CoA. 3-Oxopimeloyl-CoA + CoA <=> Glutaryl-CoA + Acetyl-CoA (R05586, EC 2.3.1.16). Catalysed by acetyl-CoA acyltransferase: Slit_1850.
  Biotin <=> Biotinyl-5'-AMP. ATP + Biotin <=> Diphosphate + Biotinyl-5'-AMP (R01074, EC 6.3.4.15). Catalysed by BirA family transcriptional regulator, biotin operon repressor / biotin---[acetyl-CoA-carboxylase] ligase: Slit_0453.
  Biotinyl-5'-AMP <=> Holo-[carboxylase]. Biotinyl-5'-AMP + Apo-[carboxylase] <=> AMP + Holo-[carboxylase] (R05145, EC 6.3.4.15). Catalysed by BirA family transcriptional regulator, biotin operon repressor / biotin---[acetyl-CoA-carboxylase] ligase: Slit_0453.
  Urea <=> Urea-1-carboxylate. ATP + Urea + HCO3- <=> ADP + Orthophosphate + Urea-1-carboxylate (R00774, EC 6.3.4.6). Catalysed by urea/guanidine carboxylase: Slit_0080.
  Urea-1-carboxylate <=> CO2. Urea-1-carboxylate + H2O <=> 2 CO2 + 2 Ammonia (R00005, EC 3.5.1.54). Catalysed by allophanate hydrolase: Slit_0081.
  HCO3- <=> CO2. HCO3- + H+ <=> CO2 + H2O (R10092, EC 4.2.1.1). Catalysed by carbonic anhydrase: Slit_0028.
  Starch <=> alpha-D-Glucose. Starch + H2O <=> D-Glucose + Starch (R01790, EC 3.2.1.3). Catalysed by glucoamylase: Slit_0396.
  Maltose <=> D-Glucose. Amylose + n D-Glucose <=> n Maltose (R05196, EC 2.4.1.25). Catalysed by 4-alpha-glucanotransferase: Slit_1037.
  7,8-Dihydrobiopterin <=> Biopterin. 7,8-Dihydrobiopterin + NADP+ <=> Biopterin + NADPH + H+ (R12644, EC 1.5.1.33). Catalysed by pteridine reductase: Slit_0168.
  Tetrahydrobiopterin <=> Biopterin. Tetrahydrobiopterin + 2 NADP+ <=> Biopterin + 2 NADPH + 2 H+ (R01812, EC 1.5.1.33). Catalysed by pteridine reductase: Slit_0168.
  4a-Hydroxytetrahydrobiopterin <=> Dihydrobiopterin. 4a-Hydroxytetrahydrobiopterin <=> Dihydrobiopterin + H2O (R04734, EC 4.2.1.96). Catalysed by 4a-hydroxytetrahydrobiopterin dehydratase: Slit_1040.
  Tetrahydrobiopterin <=> 7,8-Dihydrobiopterin. Tetrahydrobiopterin + NADP+ <=> 7,8-Dihydrobiopterin + NADPH + H+ (R11765, EC 1.5.1.3, 1.5.1.33). Catalysed by dihydrofolate reductase: Slit_2522; pteridine reductase: Slit_0168.
  O-Acetyl-L-serine <=> S-Sulfo-L-cysteine. O-Acetyl-L-serine + Thiosulfate <=> S-Sulfo-L-cysteine + Acetate (R03132, EC 2.5.1.144). Catalysed by S-sulfo-L-cysteine synthase (O-acetyl-L-serine-dependent): Slit_1172.
  Reduced FMN <=> Prenylated FMNH2. Dimethylallyl phosphate + Reduced FMN <=> Prenylated FMNH2 + Orthophosphate (R11225, EC 2.5.1.129). Catalysed by flavin prenyltransferase: Slit_0429.
  Molybdoenzyme molybdenum cofactor <=> Guanylyl molybdenum cofactor. Molybdoenzyme molybdenum cofactor + GTP <=> Guanylyl molybdenum cofactor + Diphosphate (R11581, EC 2.7.7.77). Catalysed by molybdenum cofactor guanylyltransferase: Slit_2664.
  Propanoate <=> Propanoyl-CoA. ATP + Propanoate + CoA <=> AMP + Diphosphate + Propanoyl-CoA (R00925, EC 6.2.1.1, 6.2.1.17). Catalysed by acetyl-CoA synthetase: Slit_1976; propionyl-CoA synthetase: Slit_1187.
  D-Tagatose 6-phosphate <=> D-Tagatose 1,6-bisphosphate. D-Tagatose 6-phosphate + ATP <=> D-Tagatose 1,6-bisphosphate + ADP (R03236, EC 2.7.1.11). Catalysed by ATP-dependent phosphofructokinase / diphosphate-dependent phosphofructokinase: Slit_1358.
  myo-Inositol 4-phosphate <=> myo-Inositol. myo-Inositol 4-phosphate + H2O <=> myo-Inositol + Orthophosphate (R01186, EC 3.1.3.25). Catalysed by myo-inositol-1(or 4)-monophosphatase: Slit_2259.
  Creatinine <=> Creatine. Creatinine + H2O <=> Creatine (R01884, EC 3.5.2.10). Catalysed by creatinine amidohydrolase: Slit_0093.
  sn-Glycerol 3-phosphate <=> Glycerone phosphate. sn-Glycerol 3-phosphate + NAD+ <=> Glycerone phosphate + NADH + H+ (R00842, EC 1.1.1.94). Catalysed by glycerol-3-phosphate dehydrogenase (NAD(P)+): Slit_2280, Slit_2610.
  sn-Glycerol 3-phosphate <=> Glycerone phosphate. sn-Glycerol 3-phosphate + NADP+ <=> Glycerone phosphate + NADPH + H+ (R00844, EC 1.1.1.94). Catalysed by glycerol-3-phosphate dehydrogenase (NAD(P)+): Slit_2280, Slit_2610.
  sn-Glycerol 3-phosphate <=> Glycerol. ATP + Glycerol <=> ADP + sn-Glycerol 3-phosphate (R00847, EC 2.7.1.30). Catalysed by glycerol kinase: Slit_2458.
  sn-Glycerol 3-phosphate <=> Glycerone phosphate. sn-Glycerol 3-phosphate + FAD <=> Glycerone phosphate + FADH2 (R00848, EC 1.1.5.3). Catalysed by glycerol-3-phosphate dehydrogenase: Slit_2459; glycerol-3-phosphate dehydrogenase subunit C: Slit_0303, Slit_0840.
  sn-Glycerol 3-phosphate <=> 1-Acyl-sn-glycerol 3-phosphate. Acyl phosphate + sn-Glycerol 3-phosphate <=> 1-Acyl-sn-glycerol 3-phosphate + Orthophosphate (R12241, EC 2.3.1.275). Catalysed by acyl phosphate:glycerol-3-phosphate acyltransferase: Slit_0347.
  1,2-Diacyl-sn-glycerol <=> Phosphatidate. ATP + 1,2-Diacyl-sn-glycerol <=> ADP + Phosphatidate (R02240, EC 2.7.1.107). Catalysed by diacylglycerol kinase (ATP): Slit_2466.
  Phosphatidylglycerophosphate <=> Phosphatidylglycerol. Phosphatidylglycerophosphate + H2O <=> Phosphatidylglycerol + Orthophosphate (R02029, EC 3.1.3.27). Catalysed by phosphatidylglycerophosphatase A: Slit_0658.
  CDP-diacylglycerol + Phosphatidylglycerol <=> Cardiolipin. Phosphatidylglycerol + CDP-diacylglycerol <=> Cardiolipin + CMP (R02030, EC 2.7.8.41). Catalysed by cardiolipin synthase (CMP-forming): Slit_1493.
  Cardiolipin <=> Phosphatidylglycerol. 2 Phosphatidylglycerol <=> Cardiolipin + Glycerol (R07390, EC 2.7.8.-). Catalysed by cardiolipin synthase A/B: Slit_0979.
  D-Glucose 6-phosphate <=> D-Glucose. ATP + D-Glucose <=> ADP + D-Glucose 6-phosphate (R00299, EC 2.7.1.2). Catalysed by glucokinase: Slit_0981.
  D-Glucose 6-phosphate <=> D-Fructose 6-phosphate (R00771, EC 5.3.1.9). Catalysed by glucose-6-phosphate isomerase: Slit_1810.
  D-Ornithine <=> 5-Amino-2-oxopentanoic acid. D-Ornithine + 2-Oxo acid <=> 5-Amino-2-oxopentanoic acid + D-Amino acid (R02459, EC 2.6.1.21). Catalysed by D-alanine transaminase: Slit_0725.
  Cys-Gly <=> Glycine + L-Cysteine. Cys-Gly + H2O <=> L-Cysteine + Glycine (R00899, EC 3.4.11.1, 3.4.13.-). Catalysed by leucyl aminopeptidase: Slit_2410, Slit_2519; dipeptidase D: Slit_1235.
  Glutathione <=> R-S-Glutathione. RX + Glutathione <=> Halide + R-S-Glutathione (R03522, EC 2.5.1.18). Catalysed by glutathione S-transferase: Slit_1995.
  R-S-Cysteinylglycine <=> S-Substituted L-cysteine. R-S-Cysteinylglycine + H2O <=> S-Substituted L-cysteine + Glycine (R04951, EC 3.4.11.1, 3.4.13.-). Catalysed by leucyl aminopeptidase: Slit_2410, Slit_2519; dipeptidase D: Slit_1235.
  L-Fuculose 1-phosphate <=> Glycerone phosphate. L-Fuculose 1-phosphate <=> Glycerone phosphate + (S)-Lactaldehyde (R02262, EC 4.1.2.17). Catalysed by L-fuculose-phosphate aldolase: Slit_1476.
  Nitroalkane <=> Nitrite. Ethylnitronate + Oxygen + Reduced FMN <=> Acetaldehyde + Nitrite + FMN + H2O (R00025, EC 1.13.12.16). Catalysed by nitronate monooxygenase: Slit_0424.
  Trithionate <=> HSO3-. Trithionate + HO- + NAD+ + 2 H2O <=> 3 HSO3- + NADH + H+ (R00295, EC 1.8.1.22). Catalysed by dissimilatory sulfite reductase alpha subunit: Slit_1686; dissimilatory sulfite reductase beta subunit: Slit_1685; dissimilatory sulfite reductase flavoprotein subunit: Slit_1678.
  L-Asparagine <=> L-Aspartate. ATP + L-Aspartate + L-Glutamine + H2O <=> AMP + Diphosphate + L-Asparagine + L-Glutamate (R00578, EC 6.3.5.4). Catalysed by asparagine synthase (glutamine-hydrolysing): Slit_1253.
  ITP <=> IMP. ITP + H2O <=> IMP + Diphosphate (R00720, EC 3.6.1.66). Catalysed by XTP/dITP diphosphohydrolase: Slit_0404.
  ITP <=> IDP. ATP + IDP <=> ADP + ITP (R00722, EC 2.7.4.6). Catalysed by nucleoside-diphosphate kinase: Slit_1410.
  ADP-ribose <=> D-Ribose 5-phosphate. ADP-ribose + H2O <=> AMP + D-Ribose 5-phosphate (R01054, EC 3.6.1.13, 3.6.1.-). Catalysed by ADP-ribose diphosphatase: Slit_1084.
  Acyl-[acyl-carrier protein] <=> trans-2,3-Dehydroacyl-[acyl-carrier protein]. Acyl-[acyl-carrier protein] + NADP+ <=> trans-2,3-Dehydroacyl-[acyl-carrier protein] + NADPH + H+ (R01404, EC 1.3.1.10). Catalysed by enoyl-[acyl-carrier protein] reductase I: Slit_1799.
  Cob(I)alamin <=> Cobamide coenzyme. ATP + Cob(I)alamin <=> Triphosphate + Cobamide coenzyme (R01492, EC 2.5.1.17). Catalysed by cob(I)alamin adenosyltransferase: Slit_2399.
  Deoxycytidine <=> dCMP. dCMP + H2O <=> Deoxycytidine + Orthophosphate (R01664, EC 3.1.3.5). Catalysed by 5'/3'-nucleotidase: Slit_0324.
  (R)-S-Lactoylglutathione <=> (R)-Lactate. (R)-S-Lactoylglutathione + H2O <=> Glutathione + (R)-Lactate (R01736, EC 3.1.2.6). Catalysed by hydroxyacylglutathione hydrolase: Slit_1509.
  O-Acetyl-L-homoserine <=> L-Homoserine. Acetyl-CoA + L-Homoserine <=> CoA + O-Acetyl-L-homoserine (R01776, EC 2.3.1.31). Catalysed by homoserine O-acetyltransferase/O-succinyltransferase: Slit_0036.
  Nicotinamide-beta-riboside <=> Nicotinamide D-ribonucleotide. Nicotinamide D-ribonucleotide + H2O <=> Nicotinamide-beta-riboside + Orthophosphate (R02323, EC 3.1.3.5). Catalysed by 5'/3'-nucleotidase: Slit_0324.
  Nicotinamide D-ribonucleotide <=> NAD+. ATP + Nicotinamide D-ribonucleotide <=> Diphosphate + NAD+ (R00137, EC 2.7.7.18). Catalysed by nicotinate-nucleotide adenylyltransferase: Slit_2748.
  Nicotinamide D-ribonucleotide <=> Nicotinate D-ribonucleotide. Nicotinamide D-ribonucleotide + H2O <=> Nicotinate D-ribonucleotide + Ammonia (R02322, EC 3.5.1.42). Catalysed by nicotinamide-nucleotide amidase: Slit_2106.
  Deoxyuridine <=> dUMP. dUMP + H2O <=> Deoxyuridine + Orthophosphate (R02102, EC 3.1.3.5). Catalysed by 5'/3'-nucleotidase: Slit_0324.
  (R)-S-Lactoylglutathione <=> Methylglyoxal. (R)-S-Lactoylglutathione <=> Glutathione + Methylglyoxal (R02530, EC 4.4.1.5). Catalysed by lactoylglutathione lyase: Slit_1342.
  beta-D-Fructose 6-phosphate <=> alpha-D-Glucose 6-phosphate. alpha-D-Glucose 6-phosphate <=> beta-D-Fructose 6-phosphate (R02740, EC 5.3.1.9). Catalysed by glucose-6-phosphate isomerase: Slit_1810.
  3-Oxoacyl-[acyl-carrier protein] <=> (3R)-3-Hydroxyacyl-[acyl-carrier protein]. (3R)-3-Hydroxyacyl-[acyl-carrier protein] + NADP+ <=> 3-Oxoacyl-[acyl-carrier protein] + NADPH + H+ (R02767, EC 1.1.1.100). Catalysed by 3-oxoacyl-[acyl-carrier protein] reductase: Slit_0353, Slit_1530.
  (3R)-3-Hydroxyacyl-[acyl-carrier protein] <=> trans-2,3-Dehydroacyl-[acyl-carrier protein]. (3R)-3-Hydroxyacyl-[acyl-carrier protein] <=> trans-2,3-Dehydroacyl-[acyl-carrier protein] + H2O (R10208, EC 4.2.1.59). Catalysed by 3-hydroxyacyl-[acyl-carrier-protein] dehydratase: Slit_0365, Slit_1640.
  UDP-N-acetylmuramoyl-L-alanine <=> UDP-N-acetylmuramoyl-L-alanyl-D-glutamate. ATP + UDP-N-acetylmuramoyl-L-alanine + D-Glutamate <=> ADP + Orthophosphate + UDP-N-acetylmuramoyl-L-alanyl-D-glutamate (R02783, EC 6.3.2.9). Catalysed by UDP-N-acetylmuramoylalanine--D-glutamate ligase: Slit_2721.
  UDP-N-acetylmuramoyl-L-alanyl-gamma-D-glutamyl-L-lysine <=> UDPMurNAc(oyl-L-Ala-D-gamma-Glu-L-Lys-D-Ala-D-Ala). ATP + UDP-N-acetylmuramoyl-L-alanyl-gamma-D-glutamyl-L-lysine + D-Alanyl-D-alanine <=> ADP + Orthophosphate + UDPMurNAc(oyl-L-Ala-D-gamma-Glu-L-Lys-D-Ala-D-Ala) (R04573, EC 6.3.2.10). Catalysed by UDP-N-acetylmuramoyl-tripeptide--D-alanyl-D-alanine ligase: Slit_2723.
  UDPMurNAc(oyl-L-Ala-D-gamma-Glu-L-Lys-D-Ala-D-Ala) <=> MurAc(oyl-L-Ala-D-gamma-Glu-L-Lys-D-Ala-D-Ala)-diphospho-undecaprenol. UDPMurNAc(oyl-L-Ala-D-gamma-Glu-L-Lys-D-Ala-D-Ala) + di-trans,poly-cis-Undecaprenyl phosphate <=> UMP + MurAc(oyl-L-Ala-D-gamma-Glu-L-Lys-D-Ala-D-Ala)-diphospho-undecaprenol (R05629, EC 2.7.8.13). Catalysed by phospho-N-acetylmuramoyl-pentapeptide-transferase: Slit_2722.
  MurAc(oyl-L-Ala-D-gamma-Glu-L-Lys-D-Ala-D-Ala)-diphospho-undecaprenol <=> Undecaprenyl-diphospho-N-acetylmuramoyl-(N-acetylglucosamine)-L-alanyl-gamma-D-glutamyl-L-lysyl-D-alanyl-D-alanine. MurAc(oyl-L-Ala-D-gamma-Glu-L-Lys-D-Ala-D-Ala)-diphospho-undecaprenol + UDP-N-acetyl-alpha-D-glucosamine <=> Undecaprenyl-diphospho-N-acetylmuramoyl-(N-acetylglucosamine)-L-alanyl-gamma-D-glutamyl-L-lysyl-D-alanyl-D-alanine + UDP (R05662, EC 2.4.1.227). Catalysed by UDP-N-acetylglucosamine--N-acetylmuramyl-(pentapeptide) pyrophosphoryl-undecaprenol N-acetylglucosamine transferase: Slit_2719.
  XTP <=> Xanthosine 5'-phosphate. XTP + H2O <=> Xanthosine 5'-phosphate + Diphosphate (R02720, EC 3.6.1.66). Catalysed by XTP/dITP diphosphohydrolase: Slit_0404.
  Pantetheine <=> Pantetheine 4'-phosphate. ATP + Pantetheine <=> ADP + Pantetheine 4'-phosphate (R02971, EC 2.7.1.33). Catalysed by type III pantothenate kinase: Slit_0454.
  UDP-N-acetylmuramoyl-L-alanine <=> UDP-N-acetylmuramate. ATP + UDP-N-acetylmuramate + L-Alanine <=> ADP + Orthophosphate + UDP-N-acetylmuramoyl-L-alanine (R03193, EC 6.3.2.8). Catalysed by UDP-N-acetylmuramate--alanine ligase: Slit_2718.
  3'-AMP <=> Adenosine. 3'-AMP + H2O <=> Adenosine + Orthophosphate (R01562, EC 3.1.3.6). Catalysed by 5'/3'-nucleotidase: Slit_0324.
  3'-UMP <=> Uridine. 3'-UMP + H2O <=> Uridine + Orthophosphate (R01877, EC 3.1.3.6). Catalysed by 5'/3'-nucleotidase: Slit_0324.
  Carbamate <=> Carbamoyl phosphate. ATP + Carbamate <=> ADP + Carbamoyl phosphate (R01395, EC 6.3.5.5). Catalysed by carbamoyl-phosphate synthase large subunit: Slit_1057; carbamoyl-phosphate synthase small subunit: Slit_1056.
  Hydrogen selenide <=> Selenophosphoric acid. ATP + Hydrogen selenide + H2O <=> AMP + Selenophosphoric acid + Orthophosphate (R03595, EC 2.7.9.3). Catalysed by selenide, water dikinase: Slit_1311.
  Glutaminyl-tRNA <=> L-Glutamine. ATP + L-Glutamine + tRNA(Gln) <=> AMP + Diphosphate + Glutaminyl-tRNA (R03652, EC 6.1.1.18). Catalysed by glutaminyl-tRNA synthetase: Slit_0673.
  Phylloquinone <=> Phylloquinol. Phylloquinone + NADH + H+ <=> Phylloquinol + NAD+ (R03816, EC 1.6.5.2). Catalysed by NAD(P)H dehydrogenase (quinone): Slit_2961; NAD(P)H dehydrogenase (quinone): Slit_2237.
  Glutaminyl-tRNA <=> L-Glutamyl-tRNA(Gln). Glutaminyl-tRNA + L-Glutamate + Orthophosphate + ADP <=> L-Glutamyl-tRNA(Gln) + L-Glutamine + ATP + H2O (R03905, EC 6.3.5.7). Catalysed by aspartyl-tRNA(Asn)/glutamyl-tRNA(Gln) amidotransferase subunit A: Slit_0134; aspartyl-tRNA(Asn)/glutamyl-tRNA(Gln) amidotransferase subunit B: Slit_0133; aspartyl-tRNA(Asn)/glutamyl-tRNA(Gln) amidotransferase subunit C: Slit_0135.
  3'-CMP <=> Cytidine. 3'-CMP + H2O <=> Cytidine + Orthophosphate (R02370, EC 3.1.3.6). Catalysed by 5'/3'-nucleotidase: Slit_0324.
  Phenylpropanoate <=> cis-3-(Carboxy-ethyl)-3,5-cyclo-hexadiene-1,2-diol. Phenylpropanoate + Oxygen + NADH + H+ <=> cis-3-(Carboxy-ethyl)-3,5-cyclo-hexadiene-1,2-diol + NAD+ (R06782, EC 1.14.12.19). Catalysed by 3-phenylpropionate/trans-cinnamate dioxygenase ferredoxin reductase component: Slit_2276.
  L-Selenocystathionine <=> Selenohomocysteine. L-Selenocystathionine + H2O <=> Selenohomocysteine + Ammonia + Pyruvate (R04941, EC 4.4.1.13). Catalysed by cysteine-S-conjugate beta-lyase: Slit_1781.
  Selenohomocysteine <=> L-Selenomethionine. Selenohomocysteine + 5-Methyltetrahydropteroyltri-L-glutamate <=> L-Selenomethionine + Tetrahydropteroyltri-L-glutamate (R09365, EC 2.1.1.13). Catalysed by 5-methyltetrahydrofolate--homocysteine methyltransferase: Slit_0060.
  L-Selenomethionine <=> Selenomethionyl-tRNA(Met). ATP + L-Selenomethionine + tRNA(Met) <=> AMP + Diphosphate + Selenomethionyl-tRNA(Met) (R04773, EC 6.1.1.10). Catalysed by methionyl-tRNA synthetase: Slit_2544.
  Guanosine 3'-phosphate <=> Guanosine. Guanosine 3'-phosphate + H2O <=> Guanosine + Orthophosphate (R02148, EC 3.1.3.6). Catalysed by 5'/3'-nucleotidase: Slit_0324.
  Chloroacetic acid <=> Glycolate. Chloroacetic acid + H2O <=> Glycolate + Hydrochloric acid (R05287, EC 3.8.1.2). Catalysed by 2-haloacid dehalogenase: Slit_1336.
  (S)-2-Aminobutanoate <=> 2-Oxobutanoate. (S)-2-Aminobutanoate + 2-Oxoglutarate <=> 2-Oxobutanoate + L-Glutamate (R10991, EC 2.6.1.42). Catalysed by branched-chain amino acid aminotransferase: Slit_2098.
  (S)-2-Aminobutanoate <=> gamma-L-Glutamyl-L-2-aminobutyrate. ATP + L-Glutamate + (S)-2-Aminobutanoate <=> ADP + Orthophosphate + gamma-L-Glutamyl-L-2-aminobutyrate (R10993, EC 6.3.2.2). Catalysed by glutamate---cysteine ligase: Slit_0100.
  Acyl-[acyl-carrier protein] <=> Acyl phosphate. Acyl-[acyl-carrier protein] + Orthophosphate <=> Acyl phosphate + Acyl-carrier protein (R12240, EC 2.3.1.274). Catalysed by phosphate acyltransferase: Slit_1527.
  Acyl-[acyl-carrier protein] + Malonyl-[acyl-carrier protein] <=> 3-Oxoacyl-[acyl-carrier protein] + CO2 + Acyl-carrier protein (R02768, EC 2.3.1.179, 2.3.1.41). Catalysed by 3-oxoacyl-[acyl-carrier-protein] synthase I: Slit_0350, Slit_0356; 3-oxoacyl-[acyl-carrier-protein] synthase II: Slit_0447, Slit_1532.

[Other genes on the map]
  Slit_0411: cytochrome c oxidase, cbb3-type, subunit I [K00404; EC 7.1.1.9]
  Slit_2655: Cytochrome-c oxidase [K00404; EC 7.1.1.9]
  Slit_0412: cytochrome c oxidase, cbb3-type, subunit II [K00405]
  Slit_2654: cytochrome [K00405]
  Slit_0414: cytochrome c oxidase, cbb3-type, subunit III [K00406]
  Slit_0130: ubiquinol-cytochrome c reductase, iron-sulfur subunit [K00411; EC 7.1.1.8]
  Slit_0131: Cytochrome b/b6 domain protein [K00412]
  Slit_0132: cytochrome c1 [K00413]
  Slit_1149: cyd operon protein YbgT [K00424; EC 7.1.1.7]
  Slit_1546: fatty acid desaturase [K00507; EC 1.14.19.1]
  Slit_0161: plasma-membrane proton-efflux P-type ATPase [K01535; EC 7.1.2.1]
  Slit_2987: ATP synthase F0, [K02108]
  Slit_2985: ATP synthase F0, [K02109]
  Slit_2986: ATP synthase F0, [K02110]
  Slit_2983: ATP synthase F1, alpha subunit [K02111; EC 7.1.2.2, 7.2.2.1]
  Slit_2981: ATP synthase F1, beta subunit [K02112; EC 7.1.2.2, 7.2.2.1]
  Slit_2984: ATP synthase F1, delta subunit [K02113]
  Slit_2980: ATP synthase F1, epsilon subunit [K02114]
  Slit_2982: ATP synthase F1, gamma subunit [K02115]
  Slit_2552: H(+)-transporting two-sector ATPase [K02117; EC 7.1.2.2, 7.2.2.1]
  Slit_2551: H(+)-transporting two-sector ATPase [K02118]
  Slit_2557: H+transporting two-sector ATPase [K02119]
  Slit_2550: V-type ATPase, [K02120]
  Slit_2553: H+transporting two-sector ATPase E subunit [K02121]
  Slit_2556: V-type ATPase 116 kDa subunit [K02123]
  Slit_2555: H+transporting two-sector ATPase [K02124]
  Slit_1124: cytochrome c oxidase subunit IV [K02277; EC 7.1.1.9]
  Slit_0122: oxidoreductase FAD/NAD(P)-binding domain protein [K02641; EC 1.18.1.2]
  Slit_2100: lipopolysaccharide heptosyltransferase II [K02843; EC 2.4.99.24]
  Slit_2875: O-antigen ligase [K02847; EC 2.4.99.26]
  Slit_2725: Peptidoglycan glycosyltransferase [K03587; EC 3.4.16.4]
  Slit_0481: monofunctional biosynthetic peptidoglycan transglycosylase [K03814; EC 2.4.99.28]
  Slit_1228: penicillin-binding protein 1B [K05365; EC 2.4.99.28, 3.4.16.4]
  Slit_0107: penicillin-binding protein, 1A family [K05366; EC 2.4.99.28, 3.4.16.4]
  Slit_1177: penicillin-binding protein 1C [K05367; EC 2.4.99.28]
  Slit_0139: penicillin-binding protein 2 [K05515; EC 3.4.16.4]
  Slit_0726: Beta-lactamase [K07258; EC 3.4.16.4]
  Slit_2307: peptidase S11 D-alanyl-D-alanine carboxypeptidase 1 [K07258; EC 3.4.16.4]
  Slit_0183: D-alanyl-D-alanine carboxypeptidase/D-alanyl-D-alanine-endopeptidase [K07259; EC 3.4.16.4, 3.4.21.-]
  Slit_0019: cytochrome c class I [K08738]
  Slit_0510: cytochrome c class I [K08738]
  Slit_1353: cytochrome c class I [K08738]
  Slit_1770: cytochrome c class I [K08738]
  Slit_2042: cytochrome c class I [K08738]
  Slit_2498: cytochrome c class I [K08738]
  Slit_2693: cytochrome c class I [K08738]
  Slit_2694: cytochrome c class I [K08738]
  Slit_2780: cytochrome c class I [K08738]
  Slit_2927: phosphoesterase [K21302; EC 3.1.3.64]
  Slit_0581: Sterol-binding domain protein [K24843]

[Modules complete in this genome]
  Valine/isoleucine biosynthesis, pyruvate => valine / 2-oxobutanoate => isoleucine (M00019)
  Serine biosynthesis, glycerate-3P => serine (M00020)
  Cysteine biosynthesis, serine => cysteine (M00021)
  Shikimate pathway, phosphoenolpyruvate + erythrose-4P => chorismate (M00022)
  Tryptophan biosynthesis, chorismate => tryptophan (M00023)
  Tetrahydrofolate biosynthesis, GTP => THF (M00126)
  Histidine biosynthesis, PRPP => histidine (M00026)
  Ornithine biosynthesis, glutamate => ornithine (M00028)
  Adenine ribonucleotide biosynthesis, IMP => ADP,ATP (M00049)
  Guanine ribonucleotide biosynthesis, IMP => GDP,GTP (M00050)
  Pyrimidine ribonucleotide biosynthesis, UMP => UDP/UTP,CDP/CTP (M00052)
  Deoxyribonucleotide biosynthesis, ADP/GDP/CDP/UDP => dATP/dGTP/dCTP/dUTP (M00053)
  beta-Oxidation, acyl-CoA synthesis (M00086)
  CMP-KDO biosynthesis, ribulose-5P => CMP-KDO (M00063)
  ADP-LDmanHep biosynthesis, sedoheptulose-7P => ADP-LDmanHep (M00064)
  Cytochrome bd ubiquinol oxidase (M00153)
  NADH:quinone oxidoreductase, prokaryotes (M00144)
  Succinate dehydrogenase, prokaryotes (M00149)
  Citrate cycle, first carbon oxidation, oxaloacetate => 2-oxoglutarate (M00010)
  Citrate cycle, second carbon oxidation, 2-oxoglutarate => oxaloacetate (M00011)
  Glycolysis, core module involving three-carbon compounds (M00002)
  Pentose phosphate pathway (Pentose phosphate cycle) (M00004)
  PRPP biosynthesis, ribose-5P => PRPP (M00005)
  Pentose phosphate pathway, oxidative phase, glucose-6P => ribulose-5P (M00006)
  Glycolysis (Embden-Meyerhof pathway), glucose => pyruvate (M00001)
  NAD biosynthesis, aspartate => quinolinate => NAD (M00115)
  Ubiquinone biosynthesis, prokaryotes, chorismate (+ polyprenyl-PP) => ubiquinol (M00117)
  Pentose phosphate pathway, non-oxidative phase, fructose-6P => ribose-5P (M00007)
  Citrate cycle (TCA cycle, Krebs cycle) (M00009)
  Proline biosynthesis, glutamate => proline (M00015)
  Lysine biosynthesis, succinyl-DAP pathway, aspartate => lysine (M00016)
  Threonine biosynthesis, aspartate => homoserine => threonine (M00018)
  Coenzyme A biosynthesis, pantothenate => CoA (M00120)
  Heme biosynthesis, plants and bacteria, glutamate => heme (M00121)
  Biotin biosynthesis, pimeloyl-ACP/CoA => biotin (M00123)
  Cytochrome bc1 complex respiratory unit (M00151)
  UDP-Glc biosynthesis, Glc => UDP-Glc (M00549)
  Glycine cleavage system (M00621)
  Assimilatory nitrate reduction, nitrate => ammonia (M00531)
  Sulfur oxidation, SOX system, thiosulfate => sulfate (M00595)
  Isoleucine biosynthesis, threonine => 2-oxobutanoate => isoleucine (M00570)
  Pimeloyl-ACP biosynthesis, BioC-BioH pathway, malonyl-ACP => pimeloyl-ACP (M00572)
  F-type ATPase, prokaryotes and chloroplasts (M00157)
  Leucine biosynthesis, 2-oxoisovalerate => 2-oxoisocaproate (M00432)
  Fatty acid biosynthesis, initiation (M00082)
  Fatty acid biosynthesis, elongation (M00083)
  Dissimilatory sulfate reduction, sulfate => H2S (M00596)
  CAM (Crassulacean acid metabolism), dark (M00168)
  Pyruvate oxidation, pyruvate => acetyl-CoA (M00307)
  Phosphatidylethanolamine (PE) biosynthesis, PA => PS => PE (M00093)
  Reductive pentose phosphate cycle (Calvin cycle) (M00165)
  CAM (Crassulacean acid metabolism), light (M00169)
  Nitrogen fixation, nitrogen => ammonia (M00175)
  Arginine biosynthesis, ornithine => arginine (M00844)
  Siroheme biosynthesis, glutamyl-tRNA => siroheme (M00846)
  dTDP-L-Rha biosynthesis, Glc-1P => dTDP-L-Rha (M00793)
  Glycogen biosynthesis, glucose-1P => glycogen/starch (M00854)
  Lipoic acid biosynthesis, plants and bacteria, octanoyl-ACP => dihydrolipoyl-E2/H (M00881)
  Molybdenum cofactor biosynthesis, GTP => molybdenum cofactor (M00880)
  Pyrimidine deoxyribonucleotide biosynthesis, UDP => dTTP (M00938)
  UDP-GlcNAc biosynthesis, prokaryotes, Fru-6P => UDP-GlcNAc (M00909)
  Ubiquinone biosynthesis, O2-independent, prokaryotes, chorismate (+ polyprenyl-PP) => ubiquinol (M00989)
  UDP-MurNAc biosynthesis, Fru-6P => UDP-MurNAc (M00995)
  GDP-L-Fuc biosynthesis, GDP-Man => GDP-L-Fuc (M01016)
  PreQ1 biosynthesis, GTP => 7-Aminomethyl-7-deazaguanine (M00988)
  GDP-L-Col biosynthesis, GDP-Man => GDP-L-Col (M01017)
  UDP-MurNAc biosynthesis, anhMurNAc => UDP-MurNAc (M00996)
  Methylcitrate cycle (M00982)
  GDP-Man biosynthesis, Fru-6P => GDP-Man (M01000)

[Related pathways]
  Glycolysis / Gluconeogenesis; Citrate cycle (TCA cycle); Pentose phosphate pathway; Pentose and glucuronate interconversions; Fructose and mannose metabolism; Galactose metabolism; Fatty acid biosynthesis; Fatty acid degradation; Ubiquinone and other terpenoid-quinone biosynthesis; Oxidative phosphorylation; Arginine biosynthesis; Purine metabolism; Pyrimidine metabolism; Alanine, aspartate and glutamate metabolism; Glycine, serine and threonine metabolism; Monobactam biosynthesis; Cysteine and methionine metabolism; Valine, leucine and isoleucine degradation; Valine, leucine and isoleucine biosynthesis; Lysine biosynthesis; Lysine degradation; Arginine and proline metabolism; Carbapenem biosynthesis; Histidine metabolism; Tyrosine metabolism; Phenylalanine metabolism; Benzoate degradation; Tryptophan metabolism; Phenylalanine, tyrosine and tryptophan biosynthesis; Novobiocin biosynthesis; beta-Alanine metabolism; Selenocompound metabolism; D-Amino acid metabolism; Glutathione metabolism; Starch and sucrose metabolism; Amino sugar and nucleotide sugar metabolism; Streptomycin biosynthesis; Polyketide sugar unit biosynthesis; Acarbose and validamycin biosynthesis; Lipopolysaccharide biosynthesis; O-Antigen nucleotide sugar biosynthesis; Exopolysaccharide biosynthesis; Peptidoglycan biosynthesis; Teichoic acid biosynthesis; Glycerolipid metabolism; Inositol phosphate metabolism; Glycerophospholipid metabolism; alpha-Linolenic acid metabolism; Pyruvate metabolism; Chloroalkane and chloroalkene degradation; Aminobenzoate degradation; Glyoxylate and dicarboxylate metabolism; Nitrotoluene degradation; Propanoate metabolism; Butanoate metabolism; C5-Branched dibasic acid metabolism; One carbon pool by folate; Methane metabolism; Carbon fixation by Calvin cycle; Other carbon fixation pathways; Thiamine metabolism; Riboflavin metabolism; Vitamin B6 metabolism; Nicotinate and nicotinamide metabolism; Pantothenate and CoA biosynthesis; Biotin metabolism; Lipoic acid metabolism; Folate biosynthesis; Atrazine degradation; Porphyrin metabolism; Terpenoid backbone biosynthesis; Carotenoid biosynthesis; Pinene, camphor and geraniol degradation; Nitrogen metabolism; Sulfur metabolism; Biosynthesis of various plant secondary metabolites; Biosynthesis of unsaturated fatty acids
